ecoli_k12 (kshitijtandon/fisabio-gapseq-workshop): adipate biosynthesis
Organism: an organism or community that the file does not name
44 reactions and 12 genes.

- ATP + CoA + Succinate <=> Phosphate + ADP + Succinyl-CoA in the cytosol. Succinate:CoA ligase (ADP-forming) (EC 6.2.1.5), encoded by NP_415256.1 and NP_415257.1. KEGG R00405; MetaNetX MNXR104635.
- CoA + 3-Oxoadipyl-CoA => Acetyl-CoA + Succinyl-CoA in the cytosol. Succinyl-CoA:acetyl-CoA C-acyltransferase (EC 2.3.1.16), encoded by NP_415915.1 or NP_416728.1 or NP_416844.1 or NP_417321.2 or YP_026272.1. KEGG R00829; MetaNetX MNXR94967.
- NAD + (S)-3-Hydroxybutyryl-CoA <=> H+ + NADH + Acetoacetyl-CoA in the cytosol. (S)-3-Hydroxybutanoyl-CoA:NAD+ oxidoreductase (EC 1.1.1.35), encoded by NP_415913.1 and (NP_416843.1 or NP_418288.1). KEGG R01975; MetaNetX MNXR100541.
- H+ + ATP + CoA + Itaconate <=> Phosphate + ADP + Itaconyl-CoA in the cytosol. Itaconate:CoA ligase (ADP-forming) (EC 6.2.1.5), encoded by NP_415256.1 and NP_415257.1. KEGG R02404; MetaNetX MNXR100884.
- 3-Hydroxypropanoyl-CoA <=> H2O + Acrylyl-CoA in the cytosol. 3-Hydroxypropionyl-CoA hydro-lyase (EC 4.2.1.17), encoded by (NP_415911.1 or NP_415912.1) and (NP_416843.1 or NP_418288.1). KEGG R03045; MetaNetX MNXR100691.
- 3-Hydroxyisovaleryl-CoA <=> H2O + H+ + Dimethylacryloyl-CoA in the cytosol. 3-Hydroxyisopentyl-CoA hydro-lyase (EC 4.2.1.17), encoded by (NP_415911.1 or NP_415912.1) and (NP_416843.1 or NP_418288.1). KEGG R04137; MetaNetX MNXR97882.
- (S)-3-Hydroxydodecanoyl-CoA <=> H2O + (2E)-Dodecenoyl-CoA in the cytosol. (S)-3-Hydroxydodecanoyl-CoA hydro-lyase (EC 4.2.1.17), encoded by (NP_415911.1 or NP_415912.1) and (NP_416843.1 or NP_418288.1). KEGG R04170; MetaNetX MNXR97890.
- 2-methyl-3-hydroxy-butyryl-CoA <=> H2O + Tiglyl-CoA in the cytosol. (2S,3S)-3-Hydroxy-2-methylbutanoyl-CoA hydro-liase (EC 4.2.1.17), encoded by (NP_415911.1 or NP_415912.1) and (NP_416843.1 or NP_418288.1). KEGG R04204; MetaNetX MNXR97894.
- H2O + H+ + Tiglyl-CoA <=> 3-Hydroxy-2-methyl-butyryl-CoA in the cytosol. Enoyl-CoA-hydratase-1 (EC 4.2.1.17), encoded by (NP_415911.1 or NP_415912.1) and (NP_416843.1 or NP_418288.1).
- H2O + Methacrylyl-CoA <=> (S)-3-Hydroxyisobutyryl-CoA in the cytosol. (S)-3-Hydroxyisobutyryl-CoA hydro-lyase (EC 4.2.1.17), encoded by (NP_415911.1 or NP_415912.1) and (NP_416843.1 or NP_418288.1). MetaNetX MNXR97885.
- NAD + (S)-3-Hydroxyhexadecanoyl-CoA <=> H+ + NADH + 3-Oxopalmitoyl-CoA in the cytosol. (S)-3-Hydroxyhexadecanoyl-CoA:NAD+ oxidoreductase (EC 1.1.1.35), encoded by NP_415913.1 and (NP_416843.1 or NP_418288.1). KEGG R04737; MetaNetX MNXR100548.
- (S)-3-Hydroxyhexadecanoyl-CoA <=> H2O + (2E)-Hexadecenoyl-CoA in the cytosol. (S)-3-Hydroxyhexadecanoyl-CoA hydro-lyase (EC 4.2.1.17), encoded by (NP_415911.1 or NP_415912.1) and (NP_416843.1 or NP_418288.1). KEGG R04738; MetaNetX MNXR97892.
- NAD + (S)-3-Hydroxydodecanoyl-CoA <=> H+ + NADH + 3-Oxododecanoyl-CoA in the cytosol. (S)-3-Hydroxydodecanoyl-CoA:NAD+ oxidoreductase (EC 1.1.1.35), encoded by NP_415913.1 and (NP_416843.1 or NP_418288.1). KEGG R04741; MetaNetX MNXR100546.
- NAD + (S)-Hydroxydecanoyl-CoA <=> H+ + NADH + 3-Oxodecanoyl-CoA in the cytosol. (S)-Hydroxydecanoyl-CoA:NAD+ oxidoreductase (EC 1.1.1.35), encoded by NP_415913.1 and (NP_416843.1 or NP_418288.1). KEGG R04743; MetaNetX MNXR100545.
- (S)-Hydroxydecanoyl-CoA <=> H2O + (2E)-Decenoyl-CoA in the cytosol. (S)-Hydroxydecanoyl-CoA hydro-lyase (EC 4.2.1.17), encoded by (NP_415911.1 or NP_415912.1) and (NP_416843.1 or NP_418288.1). KEGG R04744; MetaNetX MNXR97889.
- NAD + (S)-Hydroxyoctanoyl-CoA <=> H+ + NADH + 3-Oxooctanoyl-CoA in the cytosol. (S)-Hydroxyoctanoyl-CoA:NAD+ oxidoreductase (EC 1.1.1.35), encoded by NP_415913.1 and (NP_416843.1 or NP_418288.1). KEGG R04745; MetaNetX MNXR100544.
- (S)-Hydroxyoctanoyl-CoA <=> H2O + (2E)-Octenoyl-CoA in the cytosol. (S)-Hydroxyoctanoyl-CoA hydro-lyase (EC 4.2.1.17), encoded by (NP_415911.1 or NP_415912.1) and (NP_416843.1 or NP_418288.1). KEGG R04746; MetaNetX MNXR97888.
- NAD + (S)-Hydroxyhexanoyl-CoA <=> H+ + NADH + 3-Oxohexanoyl-CoA in the cytosol. (S)-Hydroxyhexanoyl-CoA:NAD+ oxidoreductase (EC 1.1.1.35), encoded by NP_415913.1 and (NP_416843.1 or NP_418288.1). KEGG R04748; MetaNetX MNXR100543.
- (S)-Hydroxyhexanoyl-CoA <=> H2O + (2E)-Hexenoyl-CoA in the cytosol. (S)-Hydroxyhexanoyl-CoA hydro-lyase (EC 4.2.1.17), encoded by (NP_415911.1 or NP_415912.1) and (NP_416843.1 or NP_418288.1). KEGG R04749; MetaNetX MNXR97886.
- NAD + 3alpha,7alpha,24-Trihydroxy-5beta-cholestanoyl-CoA <=> H+ + NADH + 3alpha,7alpha-Dihydroxy-5beta-24-oxocholestanoyl-CoA in the cytosol. 3alpha,7alpha,24-trihydroxy-5beta-cholestanoyl-CoA:NAD+ oxidoreductase (EC 1.1.1.35), encoded by NP_415913.1 and (NP_416843.1 or NP_418288.1). KEGG R04810; MetaNetX MNXR109134.
- NAD + 3alpha,7alpha,12alpha,24-Tetrahydroxy-5beta-cholestanoyl-CoA <=> H+ + NADH + 3alpha,7alpha,12alpha-Trihydroxy-5beta-24-oxocholestanoyl-CoA in the cytosol. 3alpha,7alpha,12alpha,24-tetrahydroxy-5beta-cholestanoyl-CoA:NAD+ oxidoreductase (EC 1.1.1.35), encoded by NP_415913.1 and (NP_416843.1 or NP_418288.1). KEGG R04812; MetaNetX MNXR109136.
- NAD + (24R,25R)-3alpha,7alpha,12alpha,24-Tetrahydroxy-5beta-cholestan-26- oyl-CoA <=> H+ + NADH + 3alpha,7alpha,12alpha-Trihydroxy-5beta-24-oxocholestanoyl-CoA in the cytosol. 3alpha,7alpha,12alpha,24-tetrahydroxy-5beta-cholestanoyl-CoA:NAD+ oxidoreductase (EC 1.1.1.35), encoded by NP_415913.1 and (NP_416843.1 or NP_418288.1).
- NAD + (Hydroxymethylphenyl)succinyl-CoA <=> H+ + NADH + Benzoylsuccinyl-CoA in the cytosol. (3S)-3-Hydroxyacyl-CoA:NAD+ oxidoreductase (EC 1.1.1.35), encoded by NP_415913.1 and (NP_416843.1 or NP_418288.1). KEGG R05575; MetaNetX MNXR109693.
- H2O + cis-2-Methyl-5-isopropylhexa-2,5-dienoyl-CoA <=> 3-Hydroxy-2,6-dimethyl-5-methylene-heptanoyl-CoA in the cytosol. cis-2-Methyl-5-isopropylhexa-2,5-dienoyl-CoA hydro-lyase (EC 4.2.1.17), encoded by (NP_415911.1 or NP_415912.1) and (NP_416843.1 or NP_418288.1). KEGG R06411; MetaNetX MNXR110228.
- H2O + trans-2-Methyl-5-isopropylhexa-2,5-dienoyl-CoA <=> 3-Hydroxy-2,6-dimethyl-5-methylene-heptanoyl-CoA in the cytosol. trans-2-Methyl-5-isopropylhexa-2,5-dienoyl-CoA hydro-lyase (EC 4.2.1.17), encoded by (NP_415911.1 or NP_415912.1) and (NP_416843.1 or NP_418288.1). KEGG R06412; MetaNetX MNXR110229.
- H+ + NADH + 3-Oxoadipyl-CoA => NAD + (3S)-3-Hydroxyadipyl-CoA in the cytosol. (S)-3-hydroxyacyl-CoA:NAD+ oxidoreductase (EC 1.1.1.35), encoded by NP_415913.1 and (NP_416843.1 or NP_418288.1). KEGG R06941; MetaNetX MNXR100555.
- H2O + 5-Carboxy-2-pentenoyl-CoA <=> H+ + (3S)-3-Hydroxyadipyl-CoA in the cytosol. (3S)-3-hydroxyacyl-CoA hydro-lyase (EC 4.2.1.17), encoded by (NP_415911.1 or NP_415912.1) and (NP_416843.1 or NP_418288.1). MetaNetX MNXR110666.
- NAD + (S)-3-Hydroxyacyl-CoA <=> H+ + NADH + 3-Oxoacyl-CoA in the cytosol. (3S)-3-Hydroxyacyl-CoA:NAD+ oxidoreductase (EC 1.1.1.35), encoded by NP_415913.1 and (NP_416843.1 or NP_418288.1). KEGG R01778; MetaNetX MNXR100551.
- (S)-3-Hydroxyacyl-CoA <=> H2O + trans-2-Enoyl-CoA in the cytosol. (3S)-3-Hydroxyacyl-CoA hydro-lyase (EC 4.2.1.17), encoded by (NP_415911.1 or NP_415912.1) and (NP_416843.1 or NP_418288.1). KEGG R02685; MetaNetX MNXR107667.
- (R)-3-Hydroxyacyl-CoA <=> H2O + cis-2,3-Dehydroacyl-CoA in the cytosol. (3R)-3-Hydroxyacyl-CoA hydro-lyase (EC 4.2.1.17), encoded by (NP_415911.1 or NP_415912.1) and (NP_416843.1 or NP_418288.1). KEGG R03224; MetaNetX MNXR108030.
- H+ + NADH + 3-Oxotetradecanoyl-CoA => NAD + (S)-3-Hydroxytetradecanoyl-CoA in the cytosol. (S)-3-Hydroxytetradecanoyl-CoA:NAD+ oxidoreductase (EC 1.1.1.35), encoded by NP_415913.1 and (NP_416843.1 or NP_418288.1). KEGG R04739; MetaNetX MNXR100547.
- (S)-3-Hydroxytetradecanoyl-CoA <=> H2O + (2E)-Tetradecenoyl-CoA in the cytosol. (S)-3-Hydroxytetradecanoyl-CoA hydro-lyase (EC 4.2.1.17), encoded by (NP_415911.1 or NP_415912.1) and (NP_416843.1 or NP_418288.1). KEGG R04740; MetaNetX MNXR97891.
- 3-Hydroxy-OPC8-CoA <=> H2O + trans-2-Enoyl-OPC8-CoA in the cytosol. rxn07679 (EC 4.2.1.17), encoded by (NP_415911.1 or NP_415912.1) and (NP_416843.1 or NP_418288.1). KEGG R07889; MetaNetX MNXR111472.
- NAD + 3-Hydroxy-OPC8-CoA <=> H+ + NADH + 3-Oxo-OPC8-CoA in the cytosol. rxn07680 (EC 1.1.1.35), encoded by NP_415913.1 and (NP_416843.1 or NP_418288.1). KEGG R07890; MetaNetX MNXR111473.
- 3-Hydroxy-OPC6-CoA <=> H2O + trans-2-Enoyl-OPC6-CoA in the cytosol. rxn07683 (EC 4.2.1.17), encoded by (NP_415911.1 or NP_415912.1) and (NP_416843.1 or NP_418288.1). KEGG R07893; MetaNetX MNXR111476.
- NAD + 3-Hydroxy-OPC6-CoA <=> H+ + NADH + 3-Oxo-OPC6-CoA in the cytosol. rxn07684 (EC 1.1.1.35), encoded by NP_415913.1 and (NP_416843.1 or NP_418288.1). KEGG R07894; MetaNetX MNXR111477.
- 3-Hydroxy-OPC4-CoA <=> H2O + trans-2-Enoyl-OPC4-CoA in the cytosol. rxn07687 (EC 4.2.1.17), encoded by (NP_415911.1 or NP_415912.1) and (NP_416843.1 or NP_418288.1). KEGG R07897; MetaNetX MNXR111480.
- NAD + 3-Hydroxy-OPC4-CoA <=> H+ + NADH + 3-Oxo-OPC4-CoA in the cytosol. rxn07688 (EC 1.1.1.35), encoded by NP_415913.1 and (NP_416843.1 or NP_418288.1). KEGG R07898; MetaNetX MNXR111481.
- H2O + (2E)-5-Methylhexa-2,4-dienoyl-CoA <=> 3-Hydroxy-5-methylhex-4-enoyl-CoA in the cytosol. 3-hydroxy-5-methylhex-4-enoyl-CoA hydro-lyase (EC 4.2.1.17), encoded by (NP_415911.1 or NP_415912.1) and (NP_416843.1 or NP_418288.1). KEGG R08093; MetaNetX MNXR111672.
- NAD + 3-Hydroxy-5-methylhex-4-enoyl-CoA <=> H+ + NADH + 5-Methyl-3-oxo-4-hexenoyl-CoA in the cytosol. 3-hydroxy-5-methylhex-4-enoyl-CoA:NAD+ oxidoreductase (EC 1.1.1.35), encoded by NP_415913.1 and (NP_416843.1 or NP_418288.1). KEGG R08094; MetaNetX MNXR111673.
- (S)-3-Hydroxyoctadecanoyl-CoA <=> H2O + (2E)-Octadecenoyl-CoA in the cytosol. 3-hydroxyacyl-CoA dehydratase (3-hydroxyoctadecanoyl-CoA) (EC 4.2.1.17), encoded by (NP_415911.1 or NP_415912.1) and (NP_416843.1 or NP_418288.1).
- NAD + (S)-3-Hydroxyoctadecanoyl-CoA => H+ + NADH + 3-Oxostearoyl-CoA in the cytosol. 3-hydroxyacyl-CoA dehydrogenase (3-oxooctadecanoyl-CoA) (EC 1.1.1.35), encoded by NP_415913.1 and (NP_416843.1 or NP_418288.1).
- H2O + H+ + Methacrylyl-CoA <=> 3-Hydroxyisobutyryl-CoA in the cytosol. Enoyl-CoA hydratase (EC 4.2.1.17), encoded by (NP_415911.1 or NP_415912.1) and (NP_416843.1 or NP_418288.1).
- NAD + (2R)-3-hydroxy-2-methylpropanoate <=> H+ + NADH + (2S)-2-methyl-3-oxopropanoate in the cytosol. 3-Hydroxy-2-methylpropanoate:NAD+ oxidoreductase (EC 1.1.1.35), encoded by NP_415913.1 and (NP_416843.1 or NP_418288.1).